One subsystem of SRR9220364.asm1 (Gibbons-Lab/2021_microbiome_course_data), a genome-scale metabolic model of an organism or community that the file does not name: 204 reactions and 96 genes (part 1 of 2).
The model file names no subsystems; reactions are grouped by the subsystem or pathway that their identifiers have in BiGG, VMH, KEGG or MetaCyc, so a group may be only a fragment of its pathway.

1. 1,2 diacylglycerol transport via flipping (periplasm to cytoplasm, n-C14:0)
   1,2-Diacyl-sn-glycerol (ditetradecanoyl, n-C14:0) [periplasm] → 1,2-Diacyl-sn-glycerol (ditetradecanoyl, n-C14:0) [cytosol]

2. 1,2 diacylglycerol transport via flipping (periplasm to cytoplasm, n-C14:1)
   1,2-Diacyl-sn-glycerol (ditetradec-7-enoyl, n-C14:1) [periplasm] → 1,2-Diacyl-sn-glycerol (ditetradec-7-enoyl, n-C14:1) [cytosol]

3. 1,2 diacylglycerol transport via flipping (periplasm to cytoplasm, n-C16:0)
   1,2-Diacyl-sn-glycerol (dihexadecanoyl, n-C16:0) [periplasm] → 1,2-Diacyl-sn-glycerol (dihexadecanoyl, n-C16:0) [cytosol]

4. 1,2 diacylglycerol transport via flipping (periplasm to cytoplasm, n-C16:1)
   1,2-Diacyl-sn-glycerol (dihexadec-9-enoyl, n-C16:1) [periplasm] → 1,2-Diacyl-sn-glycerol (dihexadec-9-enoyl, n-C16:1) [cytosol]

5. 1,2 diacylglycerol transport via flipping (periplasm to cytoplasm, n-C18:0)
   1,2-Diacyl-sn-glycerol (dioctadecanoyl, n-C18:0) [periplasm] → 1,2-Diacyl-sn-glycerol (dioctadecanoyl, n-C18:0) [cytosol]

6. 1,2 diacylglycerol transport via flipping (periplasm to cytoplasm, n-C18:1)
   1,2-Diacyl-sn-glycerol (dioctadec-11-enoyl, n-C18:1) [periplasm] → 1,2-Diacyl-sn-glycerol (dioctadec-11-enoyl, n-C18:1) [cytosol]

7. 2 5 diketo D gluconate transport via proton symport  reversible  periplasm
   2,5-diketo-D-gluconate [periplasm] + H+ [periplasm] → 2,5-diketo-D-gluconate [cytosol] + H+ [cytosol]

8. 2-Acyl-sn-glycero-3-phosphoethanolamine (n-C12:0) transporter via facilitated diffusion (periplasm)
   2-Acyl-sn-glycero-3-phosphoethanolamine (n-C12:0) [periplasm] → 2-Acyl-sn-glycero-3-phosphoethanolamine (n-C12:0) [cytosol]

9. 2-Acyl-sn-glycero-3-phosphoethanolamine (n-C14:0) transporter via facilitated diffusion (periplasm)
   2-Acyl-sn-glycero-3-phosphoethanolamine (n-C14:0) [periplasm] → 2-Acyl-sn-glycero-3-phosphoethanolamine (n-C14:0) [cytosol]

10. 2-Acyl-sn-glycero-3-phosphoethanolamine (n-C14:1) transporter via facilitated diffusion (periplasm)
   2-Acyl-sn-glycero-3-phosphoethanolamine (n-C14:1) [periplasm] → 2-Acyl-sn-glycero-3-phosphoethanolamine (n-C14:1) [cytosol]

11. 2-Acyl-sn-glycero-3-phosphoethanolamine (n-C16:0) transporter via facilitated diffusion (periplasm)
   2-Acyl-sn-glycero-3-phosphoethanolamine (n-C16:0) [periplasm] → 2-Acyl-sn-glycero-3-phosphoethanolamine (n-C16:0) [cytosol]

12. 2-Acyl-sn-glycero-3-phosphoethanolamine (n-C16:1) transporter via facilitated diffusion (periplasm)
   2-Acyl-sn-glycero-3-phosphoethanolamine (n-C16:1) [periplasm] → 2-Acyl-sn-glycero-3-phosphoethanolamine (n-C16:1) [cytosol]

13. 2-Acyl-sn-glycero-3-phosphoethanolamine (n-C18:0) transporter via facilitated diffusion (periplasm)
   2-Acyl-sn-glycero-3-phosphoethanolamine (n-C18:0) [periplasm] → 2-Acyl-sn-glycero-3-phosphoethanolamine (n-C18:0) [cytosol]

14. 2-Acyl-sn-glycero-3-phosphoethanolamine (n-C18:1) transporter via facilitated diffusion (periplasm)
   2-Acyl-sn-glycero-3-phosphoethanolamine (n-C18:1) [periplasm] → 2-Acyl-sn-glycero-3-phosphoethanolamine (n-C18:1) [cytosol]

15. 2-Acyl-sn-glycero-3-phosphoglycerol (n-C12:0) transporter via facilitated diffusion (periplasm)
   2-Acyl-sn-glycero-3-phosphoglycerol (n-C12:0) [periplasm] → 2-Acyl-sn-glycero-3-phosphoglycerol (n-C12:0) [cytosol]

16. 2-Acyl-sn-glycero-3-phosphoglycerol (n-C14:0) transporter via facilitated diffusion (periplasm)
   2-Acyl-sn-glycero-3-phosphoglycerol (n-C14:0) [periplasm] → 2-Acyl-sn-glycero-3-phosphoglycerol (n-C14:0) [cytosol]

17. 2-Acyl-sn-glycero-3-phosphoglycerol (n-C14:1) transporter via facilitated diffusion (periplasm)
   2-Acyl-sn-glycero-3-phosphoglycerol (n-C14:1) [periplasm] → 2-Acyl-sn-glycero-3-phosphoglycerol (n-C14:1) [cytosol]

18. 2-Acyl-sn-glycero-3-phosphoglycerol (n-C16:0) transporter via facilitated diffusion (periplasm)
   2-Acyl-sn-glycero-3-phosphoglycerol (n-C16:0) [periplasm] → 2-Acyl-sn-glycero-3-phosphoglycerol (n-C16:0) [cytosol]

19. 2-Acyl-sn-glycero-3-phosphoglycerol (n-C16:1) transporter via facilitated diffusion (periplasm)
   2-Acyl-sn-glycero-3-phosphoglycerol (n-C16:1) [periplasm] → 2-Acyl-sn-glycero-3-phosphoglycerol (n-C16:1) [cytosol]

20. 2-Acyl-sn-glycero-3-phosphoglycerol (n-C18:0) transporter via facilitated diffusion (periplasm)
   2-Acyl-sn-glycero-3-phosphoglycerol (n-C18:0) [periplasm] → 2-Acyl-sn-glycero-3-phosphoglycerol (n-C18:0) [cytosol]

21. 2-Acyl-sn-glycero-3-phosphoglycerol (n-C18:1) transporter via facilitated diffusion (periplasm)
   2-Acyl-sn-glycero-3-phosphoglycerol (n-C18:1) [periplasm] → 2-Acyl-sn-glycero-3-phosphoglycerol (n-C18:1) [cytosol]

22. 3OXOADPt LPAREN pp RPAREN
   3-Oxoadipate [periplasm] + H+ [periplasm] → 3-Oxoadipate [cytosol] + H+ [cytosol]
   Genes: k141_9_121

23. 3,4DHBZ1t LPAREN pp RPAREN
   3,4-Dihydroxybenzoate [periplasm] + H+ [periplasm] → 3,4-Dihydroxybenzoate [cytosol] + H+ [cytosol]
   Genes: k141_21_100

24. 4 Oxopentanoate transport via Na symport
   4 Oxopentanoate [periplasm] + Sodium [periplasm] → 4 Oxopentanoate [cytosol] + Sodium [cytosol]

25. 5-Dehydro-D-gluconate transport via proton symport, reversible (periplasm)
   5-Dehydro-D-gluconate [periplasm] + H+ [periplasm] → 5-Dehydro-D-gluconate [cytosol] + H+ [cytosol]
   Genes: k141_24_246

26. 4-aminobutyrate transport in via proton symport (periplasm)
   4-Aminobutanoate [periplasm] + H+ [periplasm] → 4-Aminobutanoate [cytosol] + H+ [cytosol]
   Genes: k141_24_148

27. N-Acetyl-D-glucosamine transport via PEP:Pyr PTS  (periplasm)
   N-Acetyl-D-glucosamine [periplasm] + Phosphoenolpyruvate [cytosol] → N-Acetyl-D-glucosamine 6-phosphate [cytosol] + Pyruvate [cytosol]
   Genes: k141_24_278 or k141_24_75 or (k141_24_278 and k141_24_75)

28. Adenine transport via proton symport (reversible) (periplasm)
   Adenine [periplasm] + H+ [periplasm] → Adenine [cytosol] + H+ [cytosol]
   Genes: k141_24_162 or k141_9_255

29. Adenosine transport in via proton symport (periplasm)
   Adenosine [periplasm] + H+ [periplasm] → Adenosine [cytosol] + H+ [cytosol]

30. 2-oxoglutarate reversible transport via symport (periplasm)
   2-Oxoglutarate [periplasm] + H+ [periplasm] → 2-Oxoglutarate [cytosol] + H+ [cytosol]
   Genes: k141_9_121

31. D-alanyl-D-alanine (DalaDala) transport via ABC system (periplasm)
   D-Alanyl-D-alanine [periplasm] + ATP [cytosol] + H2O [cytosol] → ADP [cytosol] + D-Alanyl-D-alanine [cytosol] + H+ [cytosol] + Phosphate [cytosol]
   Genes: (k141_21_91 and k141_9_13 and k141_9_14) or (k141_21_121 and k141_21_89 and k141_24_140 and k141_9_14) or (k141_21_119 and k141_21_121 and k141_21_88 and k141_21_89 and k141_21_92) or (k141_21_119 and k141_21_121 and k141_21_88 and k141_21_92 and k141_9_13) or (k141_21_121 and k141_21_88 and k141_21_89 and k141_21_92 and k141_24_141) or (k141_21_121 and k141_21_89 and k141_21_92 and k141_24_140 and k141_9_14) or (k141_21_121 and k141_21_89 and k141_24_140 and k141_28_43 and k141_9_14)

32. L-arginine transport via ABC system (periplasm), EC 3.6.3.21
   L-Arginine [periplasm] + ATP [cytosol] + H2O [cytosol] → ADP [cytosol] + L-Arginine [cytosol] + H+ [cytosol] + Phosphate [cytosol]
   Genes: k141_5_3 or (k141_24_359 and k141_9_131) or (k141_26_6 and k141_26_7) or (k141_26_6 and k141_9_131) or (k141_26_7 and k141_7_45) or (k141_5_3 and k141_9_131) or (k141_8_24 and k141_9_131) or (k141_9_126 and k141_9_127) or (k141_26_6 and k141_26_8 and k141_9_131) or (k141_26_7 and k141_9_128 and k141_9_32)

33. L lysine transport in via proton symport  periplasm
   L-Arginine [periplasm] + H+ [periplasm] → L-Arginine [cytosol] + H+ [cytosol]
   Genes: k141_28_16

34. L-aspartate transport via ABC system (periplasm), EC 3.6.3.21
   L-Aspartate [periplasm] + ATP [cytosol] + H2O [cytosol] → ADP [cytosol] + L-Aspartate [cytosol] + H+ [cytosol] + Phosphate [cytosol]
   Genes: (k141_8_17 and k141_9_128) or (k141_9_128 and k141_9_130) or (k141_9_128 and k141_9_31) or (k141_26_7 and k141_9_128 and k141_9_32)

35. L-aspartate uptake via facillitated diffusion
   L-Aspartate [periplasm] ⇌ L-Aspartate [cytosol]

36. Beta-alanine transport in via proton symport (periplasm)
   Beta-Alanine [periplasm] + H+ [periplasm] → Beta-Alanine [cytosol] + H+ [cytosol]
   Genes: k141_24_375

37. Bicarbonate transport via ABC system (periplasm)
   ATP [cytosol] + H2O [cytosol] + Bicarbonate [periplasm] → ADP [cytosol] + H+ [cytosol] + Bicarbonate [cytosol] + Phosphate [cytosol]
   Genes: k141_9_260

38. Benzyl alcohol transport in via proton symport (periplasm)
   Benzyl alcohol [periplasm] + H+ [periplasm] → Benzyl alcohol [cytosol] + H+ [cytosol]

39. Calcium transport via ABC system (periplasm), EC 3.6.3.8
   ATP [cytosol] + Calcium [periplasm] + H2O [cytosol] → ADP [cytosol] + Calcium [cytosol] + H+ [cytosol] + Phosphate [cytosol]
   Genes: k141_21_82 or k141_6_2

40. Cellobiose transport via PEPPyr PTS
   Cellobiose [extracellular space] + Phosphoenolpyruvate [cytosol] → 6-Phospho-beta-D-glucosyl-(1,4)-D-glucose [cytosol] + Pyruvate [cytosol]
   Genes: k141_24_278

41. L-Cysteinylglycine (Cys-Gly) transport via ABC system (periplasm)
   ATP [cytosol] + Cys Gly [periplasm] + H2O [cytosol] → ADP [cytosol] + Cys Gly [cytosol] + H+ [cytosol] + Phosphate [cytosol]
   Genes: (k141_21_121 and k141_21_89 and k141_24_140 and k141_9_14) or (k141_21_119 and k141_21_121 and k141_21_88 and k141_21_89 and k141_21_92) or (k141_21_119 and k141_21_121 and k141_21_88 and k141_21_92 and k141_9_13) or (k141_21_121 and k141_21_88 and k141_21_89 and k141_21_92 and k141_24_141) or (k141_21_121 and k141_21_89 and k141_21_92 and k141_24_140 and k141_9_14) or (k141_21_121 and k141_21_89 and k141_24_140 and k141_28_43 and k141_9_14)

42. Choline transport via ABC system (periplasm)
   ATP [cytosol] + Choline [periplasm] + H2O [cytosol] → ADP [cytosol] + Choline [cytosol] + H+ [cytosol] + Phosphate [cytosol]
   Genes: k141_26_13

43. Chitobiose transport via PEP:Pyr PTS (periplasm)
   N,N'-diacetylchitobiose [periplasm] + Phosphoenolpyruvate [cytosol] → Diacetylchitobiose-6-phosphate [cytosol] + Pyruvate [cytosol]
   Genes: k141_24_278

44. Chloramphenicol transport via diffusion  periplasm to cytosol
   Chloramphenicol [periplasm] → Chloramphenicol [cytosol]

45. CO2 transporter via diffusion (periplasm)
   CO2 [periplasm] ⇌ CO2 [cytosol]
   Genes: none (spontaneous)

46. Creatine transport via proton symport  reversible  periplasm
   Creatine cytosol [periplasm] + H+ [periplasm] → Creatine cytosol [cytosol] + H+ [cytosol]
   Genes: k141_9_121

47. L-carnitine transport via ABC system (periplasm)
   ATP [cytosol] + L-Carnitine [periplasm] + H2O [cytosol] → ADP [cytosol] + L-Carnitine [cytosol] + H+ [cytosol] + Phosphate [cytosol]
   Genes: k141_9_37 or k141_9_543 or (k141_22_34 and k141_9_543)

48. L-carnitine outward transport (H+ antiport)
   L-Carnitine [periplasm] + H+ [periplasm] → L-Carnitine [cytosol] + H+ [cytosol]
   Genes: k141_9_121

49. Cretinine transport via proton symport  reversible  periplasm
   Creatinine [periplasm] + H+ [periplasm] → Creatinine [cytosol] + H+ [cytosol]

50. Crotonobetaine transport via ABC system (periplasm)
   ATP [cytosol] + Crotonobetaine [periplasm] + H2O [cytosol] → ADP [cytosol] + Crotonobetaine [cytosol] + H+ [cytosol] + Phosphate [cytosol]
   Genes: k141_9_37 or k141_9_543 or (k141_22_34 and k141_9_543)

51. Cronobetaine outward transport (H+ antiport)
   Crotonobetaine [periplasm] + H+ [periplasm] ⇌ Crotonobetaine [cytosol] + H+ [cytosol]
   Genes: k141_9_121

52. Copper transport via ABC system (periplasm), EC 3.6.3.4
   ATP [cytosol] + Copper [periplasm] + H2O [cytosol] → ADP [cytosol] + Copper [cytosol] + H+ [cytosol] + Phosphate [cytosol]
   Genes: k141_23_22 or k141_9_231

53. Cytidine transport in via proton symport (periplasm)
   Cytidine [periplasm] + H+ [periplasm] → Cytidine [cytosol] + H+ [cytosol]

54. Co transport via diffusion (periplasm to cytosol)
   Carbon monoxide [periplasm] ⇌ Carbon monoxide [cytosol]
   Genes: none (spontaneous)

55. D-alanine transport via ABC peptide transporter
   D-Alanine [periplasm] + ATP [cytosol] + H2O [cytosol] → ADP [cytosol] + D-Alanine [cytosol] + H+ [cytosol] + Phosphate [cytosol]
   Genes: k141_26_28 and k141_26_29 and k141_26_30 and k141_26_31

56. D-alanine transport in via proton symport (periplasm)
   D-Alanine [periplasm] + H+ [periplasm] → D-Alanine [cytosol] + H+ [cytosol]
   Genes: k141_24_375

57. D-serine transport in via proton symport (periplasm)
   H+ [periplasm] + D-Serine [periplasm] → H+ [cytosol] + D-Serine [cytosol]
   Genes: k141_24_375

58. 1-deoxy-d-xyluose transport
   1-deoxy-D-xylulose [periplasm] + H+ [periplasm] → 1-deoxy-D-xylulose [cytosol] + H+ [cytosol]

59. Ethanolamine transport in via proton symport
   Ethanolamine [periplasm] + H+ [periplasm] → Ethanolamine [cytosol] + H+ [cytosol]
   Genes: k141_9_22

60. Formaldehyde transport via diffusion (periplasm)
   Formaldehyde [periplasm] ⇌ Formaldehyde [cytosol]
   Genes: none (spontaneous)

61. Enterochelin transport2 via ABC system periplasm
   ATP [cytosol] + Enterochelin [cytosol] + H2O [cytosol] → ADP [cytosol] + Enterochelin [periplasm] + H+ [cytosol] + Phosphate [cytosol]
   Genes: k141_4_14

62. Fructose transport via PEP:Pyr PTS (f6p generating) (periplasm)
   D-Fructose [periplasm] + Phosphoenolpyruvate [cytosol] → D-Fructose 6-phosphate [cytosol] + Pyruvate [cytosol]
   Genes: k141_24_278

63. D-fructose transport via PEP:Pyr PTS (periplasm)
   D-Fructose [periplasm] + Phosphoenolpyruvate [cytosol] → D-Fructose 1-phosphate [cytosol] + Pyruvate [cytosol]
   Genes: k141_24_278

64. Sn-glycerol-3-phosphocholine transport via ABC system (periplasm)
   ATP [cytosol] + Sn-Glycero-3-phosphocholine [periplasm] + H2O [cytosol] → ADP [cytosol] + Sn-Glycero-3-phosphocholine [cytosol] + H+ [cytosol] + Phosphate [cytosol]
   Genes: (k141_16_7 and k141_3_22 and k141_8_9) or (k141_3_22 and k141_5_8 and k141_8_9)

65. Sn-glycerol-3-phosphoethanolamine transport via ABC system (periplasm)
   ATP [cytosol] + Sn-Glycero-3-phosphoethanolamine [periplasm] + H2O [cytosol] → ADP [cytosol] + Sn-Glycero-3-phosphoethanolamine [cytosol] + H+ [cytosol] + Phosphate [cytosol]
   Genes: (k141_16_7 and k141_3_22 and k141_8_9) or (k141_3_22 and k141_5_8 and k141_8_9)

66. Sn-glycerol-3-phosphoglycerol transport via ABC system (periplasm)
   ATP [cytosol] + Glycerophosphoglycerol [periplasm] + H2O [cytosol] → ADP [cytosol] + Glycerophosphoglycerol [cytosol] + H+ [cytosol] + Phosphate [cytosol]
   Genes: (k141_16_7 and k141_3_22 and k141_8_9) or (k141_3_22 and k141_5_8 and k141_8_9)

67. Sn-glycerol-3-phosphoethanolamine transport via ABC system (periplasm)
   ATP [cytosol] + Sn-Glycero-3-phospho-1-inositol [periplasm] + H2O [cytosol] → ADP [cytosol] + Sn-Glycero-3-phospho-1-inositol [cytosol] + H+ [cytosol] + Phosphate [cytosol]
   Genes: (k141_16_7 and k141_3_22 and k141_8_9) or (k141_3_22 and k141_5_8 and k141_8_9)

68. D-galactose transport via ABC system (periplasm), EC 3.6.3.17
   ATP [cytosol] + D-Galactose [periplasm] + H2O [cytosol] → ADP [cytosol] + D-Galactose [cytosol] + H+ [cytosol] + Phosphate [cytosol]
   Genes: k141_9_139 or (k141_9_138 and k141_9_140 and k141_9_141) or (k141_9_138 and k141_9_139 and k141_9_140 and k141_9_141)

69. D-gluconate transport via proton symport, reversible (periplasm)
   D-Gluconate [periplasm] + H+ [periplasm] → D-Gluconate [cytosol] + H+ [cytosol]
   Genes: k141_24_246

70. D-glucose transport via ABC system (periplasm), EC 3.6.3.17
   ATP [cytosol] + D-Glucose [periplasm] + H2O [cytosol] → ADP [cytosol] + D-Glucose [cytosol] + H+ [cytosol] + Phosphate [cytosol]
   Genes: k141_9_139 or (k141_26_43 and k141_4_31 and k141_8_9)

71. D-glucose transport via PEP:Pyr PTS (periplasm)
   D-Glucose [periplasm] + Phosphoenolpyruvate [cytosol] → D-Glucose 6-phosphate [cytosol] + Pyruvate [cytosol]
   Genes: k141_24_278

72. L-glutamine transport via ABC system (periplasm), EC 3.6.3.21
   ATP [cytosol] + L-Glutamine [periplasm] + H2O [cytosol] → ADP [cytosol] + L-Glutamine [cytosol] + H+ [cytosol] + Phosphate [cytosol]
   Genes: (k141_26_6 and k141_9_126) or (k141_9_126 and k141_9_127) or (k141_9_126 and k141_9_128)

73. Glutarate reversible transport via symport  periplasm
   Glutarate [periplasm] + H+ [periplasm] → Glutarate [cytosol] + H+ [cytosol]
   Genes: k141_9_121

74. L-glutamate transport via ABC system (periplasm), EC 3.6.3.21
   ATP [cytosol] + L-Glutamate [periplasm] + H2O [cytosol] → ADP [cytosol] + L-Glutamate [cytosol] + H+ [cytosol] + Phosphate [cytosol]
   Genes: (k141_8_17 and k141_9_128) or (k141_9_128 and k141_9_130) or (k141_9_128 and k141_9_31) or (k141_26_7 and k141_9_128 and k141_9_32)

75. Glyceraldehyde facilitated diffusion (periplasm)
   D-Glyceraldehyde [periplasm] ⇌ D-Glyceraldehyde [cytosol]
   Genes: k141_28_68

76. Sn-Glycerol 3-phosphate transport via ABC system (periplasm), EC 3.6.3.20
   ATP [cytosol] + Glycerol 3-phosphate [periplasm] + H2O [cytosol] → ADP [cytosol] + Glycerol 3-phosphate [cytosol] + H+ [cytosol] + Phosphate [cytosol]
   Genes: (k141_16_7 and k141_3_22 and k141_8_9) or (k141_3_22 and k141_5_8 and k141_8_9)

77. Glycerol transport via channel (periplasm)
   Glycerol [cytosol] ⇌ Glycerol [periplasm]
   Genes: k141_28_68 (can also be spontaneous)

78. Guanosine transport in via proton symport (periplasm)
   Guanosine [periplasm] + H+ [periplasm] → Guanosine [cytosol] + H+ [cytosol]

79. Guanine transport in via proton symport (periplasm)
   Guanine [periplasm] + H+ [periplasm] → Guanine [cytosol] + H+ [cytosol]
   Genes: k141_24_162 or k141_9_255

80. Guanine transport via diffusion (periplasm)
   Guanine [periplasm] ⇌ Guanine [cytosol]
   Genes: k141_24_162

81. H2O transport via diffusion (periplasm)
   H2O [periplasm] ⇌ H2O [cytosol]
   Genes: k141_28_68 (can also be spontaneous)

82. Mercury  Hg2  transport via diffusion  periplasm to cytoplasm
   Mercury charged 2 [periplasm] → Mercury charged 2 [cytosol]

83. L-histidine transport via ABC system (periplasm), EC 3.6.3.21
   ATP [cytosol] + H2O [cytosol] + L-Histidine [periplasm] → ADP [cytosol] + H+ [cytosol] + L-Histidine [cytosol] + Phosphate [cytosol]
   Genes: k141_5_3 or (k141_26_6 and k141_9_131) or (k141_26_7 and k141_9_128 and k141_9_32) or (k141_5_3 and k141_9_129 and k141_9_131) or (k141_26_28 and k141_26_29 and k141_26_30 and k141_26_31)

84. L-histidine reversible transport via proton symport (periplasm)
   H+ [periplasm] + L-Histidine [periplasm] → H+ [cytosol] + L-Histidine [cytosol]
   Genes: k141_13_80

85. Hypoxanthine transport in via proton symport (periplasm)
   H+ [periplasm] + Hypoxanthine [periplasm] → H+ [cytosol] + Hypoxanthine [cytosol]
   Genes: k141_24_162

86. Hypoxanthine transport (periplasm)
   Hypoxanthine [periplasm] ⇌ Hypoxanthine [cytosol]
   Genes: k141_24_162

87. L-idonate transport via proton symport, reversible (periplasm), EC 3.6.3
   H+ [periplasm] + L-Idonate [periplasm] → H+ [cytosol] + L-Idonate [cytosol]
   Genes: k141_24_246

88. L-isoleucine transport via ABC system (periplasm)
   ATP [cytosol] + H2O [cytosol] + L-Isoleucine [periplasm] → ADP [cytosol] + H+ [cytosol] + L-Isoleucine [cytosol] + Phosphate [cytosol]
   Genes: (k141_26_7 and k141_9_128 and k141_9_32) or (k141_26_28 and k141_26_29 and k141_26_30 and k141_26_31)

89. L-leucine transport via ABC system (periplasm)
   ATP [cytosol] + H2O [cytosol] + L-Leucine [periplasm] → ADP [cytosol] + H+ [cytosol] + L-Leucine [cytosol] + Phosphate [cytosol]
   Genes: (k141_26_7 and k141_9_128 and k141_9_32) or (k141_26_28 and k141_26_29 and k141_26_30 and k141_26_31)

90. L-lysine transport via ABC system (periplasm), EC 3.6.3.21
   ATP [cytosol] + H2O [cytosol] + L-Lysine [periplasm] → ADP [cytosol] + H+ [cytosol] + L-Lysine [cytosol] + Phosphate [cytosol]
   Genes: k141_5_3 or (k141_26_6 and k141_26_7) or (k141_26_6 and k141_9_131) or (k141_5_1 and k141_9_128) or (k141_5_3 and k141_9_131) or (k141_9_126 and k141_9_127) or (k141_26_6 and k141_26_8 and k141_9_131) or (k141_8_17 and k141_9_127 and k141_9_34)

91. L-lysine transport in via proton symport (periplasm)
   H+ [periplasm] + L-Lysine [periplasm] → H+ [cytosol] + L-Lysine [cytosol]
   Genes: k141_28_16

92. Maltohexaose transport via ABC system (periplasm)
   ATP [cytosol] + H2O [cytosol] + Maltohexaose [periplasm] → ADP [cytosol] + H+ [cytosol] + Maltohexaose [cytosol] + Phosphate [cytosol]
   Genes: (k141_18_27 and k141_22_34 and k141_8_9) or (k141_18_27 and k141_5_8 and k141_8_9) or (k141_4_19 and k141_5_8 and k141_8_9)

93. Maltose transport via ABC system (periplasm), EC 3.6.3.19
   ATP [cytosol] + H2O [cytosol] + Maltose [periplasm] → ADP [cytosol] + H+ [cytosol] + Maltose [cytosol] + Phosphate [cytosol]
   Genes: (k141_18_27 and k141_22_34 and k141_8_9) or (k141_18_27 and k141_5_8 and k141_8_9) or (k141_4_19 and k141_5_8 and k141_8_9)

94. Maltose transport via PEP:Pyr PTS (periplasm)
   Maltose [periplasm] + Phosphoenolpyruvate [cytosol] → Maltose 6'-phosphate [cytosol] + Pyruvate [cytosol]
   Genes: k141_24_278

95. D-mannose transport via PEP:Pyr PTS (periplasm)
   D-Mannose [periplasm] + Phosphoenolpyruvate [cytosol] → D-Mannose 6-phosphate [cytosol] + Pyruvate [cytosol]
   Genes: k141_24_278

96. Methanol reversible transport via diffusion (periplasm)
   Methanol [periplasm] ⇌ Methanol [cytosol]
   Genes: none (spontaneous)

97. D-methionine transport via ABC system (periplasm)
   ATP [cytosol] + H2O [cytosol] + D-Methionine [periplasm] → ADP [cytosol] + H+ [cytosol] + D-Methionine [cytosol] + Phosphate [cytosol]
   Genes: (k141_21_24 and k141_9_37) or (k141_21_22 and k141_21_24 and k141_9_37)

98. S-methylmethionine permease (periplasm)
   H+ [periplasm] + S-Methyl-L-methionine [periplasm] → H+ [cytosol] + S-Methyl-L-methionine [cytosol]
   Genes: k141_28_16

99. Manganese (Mn+2) transport in via proton symport (periplasm)
   H+ [periplasm] + Manganese [periplasm] → H+ [cytosol] + Manganese [cytosol]
   Genes: k141_22_47 or k141_9_495

100. NMN permease (periplasm)
   NMN [periplasm] → NMN [cytosol]
   Genes: k141_9_412

101. Nitrate transport via ABC system (periplasm), EC 3.6.3.26
   ATP [cytosol] + H2O [cytosol] + Nitrate [periplasm] → ADP [cytosol] + H+ [cytosol] + Nitrate [cytosol] + Phosphate [cytosol]
   Genes: k141_9_260 or k141_9_536 or (k141_24_230 and k141_9_260)

102. Ornithine transport via ABC system (periplasm), EC 3.6.3.21
   ATP [cytosol] + H2O [cytosol] + Ornithine [periplasm] → ADP [cytosol] + H+ [cytosol] + Ornithine [cytosol] + Phosphate [cytosol]
   Genes: k141_5_3 or (k141_26_6 and k141_26_7) or (k141_26_6 and k141_9_131) or (k141_5_3 and k141_9_131) or (k141_26_6 and k141_26_8 and k141_9_131) or (k141_8_17 and k141_9_127 and k141_9_34)

103. Phosphatidate transport via ABC system (n-C12:0, periplasm)
   ATP [cytosol] + H2O [cytosol] + 1,2-didodecanoyl-sn-glycerol 3-phosphate [cytosol] → ADP [cytosol] + H+ [cytosol] + 1,2-didodecanoyl-sn-glycerol 3-phosphate [periplasm] + Phosphate [cytosol]
   Genes: k141_4_13 or k141_4_14

Subsystem: Transport, Inner Membrane